SRR9205705.asm1 (Gibbons-Lab/2021_microbiome_course_data): Valine, leucine, and isoleucine metabolism
Organism: an organism or community that the file does not name
21 reactions and 15 genes.
The model file names no subsystems; reactions are grouped by the subsystem or pathway that their identifiers have in BiGG, VMH, KEGG or MetaCyc, so a group may be only a fragment of its pathway.

1. Acyl CoA dehydrogenase  isobutyryl CoA, EC 1.3.99.2
   2 Isobutyryl-CoA + O2 → 2 2-Methylprop-2-enoyl-CoA + 2 H2O  (cytosol)
   Genes: k141_75_115
   MetaNetX MNXR95362

2. Dihydroxy-acid dehydratase (2,3-dihydroxy-3-methylbutanoate), EC 4.2.1.9
   (R)-2,3-Dihydroxy-3-methylbutanoate → 3-Methyl-2-oxobutanoate + H2O  (cytosol)
   Genes: k141_19_32
   Rhea 24809, 24810; KEGG R04441; MetaNetX MNXR97358

3. 2-isopropylmalate synthase, EC 2.3.3.13
   3-Methyl-2-oxobutanoate + Acetyl-CoA + H2O → 3-Carboxy-3-hydroxy-4-methylpentanoate + Coenzyme A + H+  (cytosol)
   Genes: k141_19_25 or k141_19_28
   Rhea 21524, 21525; KEGG R01213; MetaNetX MNXR100879

4. 2-isopropylmalate hydratase, EC 4.2.1.33
   2-Isopropylmaleate + H2O ⇌ 3-Carboxy-3-hydroxy-4-methylpentanoate  (cytosol)
   Genes: k141_19_26 or k141_19_27 or (k141_19_26 and k141_19_27)
   Rhea 16293, 16294; KEGG R03968; MetaNetX MNXR100826

5. Valine transaminase, EC 2.6.1.42, 2.6.1.6
   2-Oxoglutarate + L-Valine ⇌ 3-Methyl-2-oxobutanoate + L-Glutamate  (cytosol)
   Genes: k141_37_102 or k141_42_153
   Rhea 24813, 24814; KEGG R01214; MetaNetX MNXR96230

6. Valine-pyruvate aminotransferase, EC 2.6.1.66
   3-Methyl-2-oxobutanoate + L-Alanine ⇌ Pyruvate + L-Valine  (cytosol)
   Genes: k141_2_77
   Rhea 22912, 22913; KEGG R01215; MetaNetX MNXR105217

7. 2-aceto-2-hydroxybutanoate synthase, EC 2.2.1.6
   2-Oxobutanoate + H+ + Pyruvate → (S)-2-Aceto-2-hydroxybutanoate + CO2  (cytosol)
   Genes: k141_19_33
   Rhea 27654, 27655; KEGG R08648; MetaNetX MNXR95260

8. Ketol-acid reductoisomerase (2-Acetolactate), EC 1.1.1.86
   (S)-2-Aceto-2-hydroxybutanoate + H+ + Nicotinamide adenine dinucleotide phosphate - reduced ⇌ (R)-2,3-Dihydroxy-3-methylpentanoate + Nicotinamide adenine dinucleotide phosphate  (cytosol)
   Genes: k141_19_35
   Rhea 13493, 13494; MetaNetX MNXR100902

9. Dihydroxy-acid dehydratase (2,3-dihydroxy-3-methylpentanoate), EC 4.2.1.9
   (R)-2,3-Dihydroxy-3-methylpentanoate → (S)-3-Methyl-2-oxopentanoate + H2O  (cytosol)
   Genes: k141_19_32
   Rhea 27694, 27695; KEGG R05070; MetaNetX MNXR97359

10. Isoleucine transaminase, EC 2.6.1.42
   2-Oxoglutarate + L-Isoleucine ⇌ (S)-3-Methyl-2-oxopentanoate + L-Glutamate  (cytosol)
   Genes: k141_42_153
   Rhea 24801, 24802; KEGG R02199; MetaNetX MNXR96228

11. Leucine transaminase, EC 2.6.1.42, 2.6.1.6, 2.6.1.67
   2-Oxoglutarate + L-Leucine ⇌ 4-Methyl-2-oxopentanoate + L-Glutamate  (cytosol)
   Genes: k141_42_153
   Rhea 18321, 18322; KEGG R01090; MetaNetX MNXR96229

12. Acetolactate synthase, EC 2.2.1.6
   H+ + 2 Pyruvate → (S)-2-Acetolactate + CO2  (cytosol)
   Genes: k141_19_33
   Rhea 25249, 25250; KEGG R00226; MetaNetX MNXR95271

13. Ketol-acid reductoisomerase (2,3-dihydroxy-3-methylbutanoate), EC 1.1.1.383, 1.1.1.86
   (R)-2,3-Dihydroxy-3-methylbutanoate + Nicotinamide adenine dinucleotide phosphate ⇌ (S)-2-Acetolactate + H+ + Nicotinamide adenine dinucleotide phosphate - reduced  (cytosol)
   Genes: k141_19_35
   Rhea 22068, 22069; KEGG R04439; MetaNetX MNXR97523

14. IBHH
   2 methylbutyraldehyde + Nicotinamide adenine dinucleotide - reduced ⇌ H+ + Isobutanol + Nicotinamide adenine dinucleotide  (cytosol)
   Genes: k141_2_7 or k141_42_27

15. 3-isopropylmalate dehydrogenase, EC 1.1.1.85
   3-Carboxy-2-hydroxy-4-methylpentanoate + Nicotinamide adenine dinucleotide → 3-Carboxy-4-methyl-2-oxopentanoate + H+ + Nicotinamide adenine dinucleotide - reduced  (cytosol)
   Genes: k141_19_29
   Rhea 10892, 10893; KEGG R04426; MetaNetX MNXR100878

16. 2-Oxo-4-methyl-3-carboxypentanoate decarboxylation, EC 1.1.1.85
   3-Carboxy-4-methyl-2-oxopentanoate + H+ → 4-Methyl-2-oxopentanoate + CO2  (cytosol)
   Genes: k141_19_29 or k141_42_153 (can also be spontaneous)
   Rhea 25078, 25079; KEGG R01652; MetaNetX MNXR102180

17. 3-isopropylmalate dehydratase, EC 4.2.1.33
   3-Carboxy-2-hydroxy-4-methylpentanoate ⇌ 2-Isopropylmaleate + H2O  (cytosol)
   Genes: k141_19_26 or k141_19_27 or (k141_19_26 and k141_19_27)
   Rhea 10676, 10677; KEGG R04001; MetaNetX MNXR100827

18. MB2CFO
   Flavin adenine dinucleotide oxidized + 2-methylbutanoyl-CoA → Trans-2-Methylbut-2-enoyl-CoA + Flavin adenine dinucleotide reduced + 4 H+  (cytosol)
   Genes: k141_75_115

19. Methylmalonate semialdehyde dehydrogenase, EC 1.2.1.27
   2-Methyl-3-oxopropanoate + Coenzyme A + Nicotinamide adenine dinucleotide → CO2 + Nicotinamide adenine dinucleotide - reduced + Propanoyl-CoA  (cytosol)
   KEGG R00922; MetaNetX MNXR101662

20. L-threonine deaminase, EC 4.3.1.19
   L-Threonine → 2-Oxobutanoate + Ammonium  (cytosol)
   Genes: k141_19_33 or k141_2_79
   Rhea 22108, 22109; KEGG R00996; MetaNetX MNXR104714

21. Isoleucine biosynthesi step i
   2-Oxobutanoate + Hydroxy ethyl Thiamin diphosphate → (S)-2-Aceto-2-hydroxybutanoate + Thiamine diphosphate  (cytosol)
   Genes: k141_19_33
   MetaNetX MNXR105294

Genes: k141_19_33, k141_75_115, k141_19_32, k141_2_7, k141_42_27, k141_42_153, k141_19_29, k141_19_26, k141_19_27, k141_19_25, k141_19_28, k141_19_35, k141_2_79, k141_37_102, k141_2_77